# Cardiolipin Biosynthesis CL(i-13:0/14:0/14:0/16:0) (PW233009)

Organism: Homo sapiens
Category: Metabolic

## Description
Cardiolipin (CL) is an important component of the inner mitochondrial membrane where it constitutes about 20% of the total lipid composition. It is essential for the optimal function of numerous enzymes that are involved in mitochondrial energy metabolism (Wikipedia). Cardiolipin biosynthesis occurs mainly in the mitochondria, but there also exists an alternative synthesis route for CDP-diacylglycerol that takes place in the endoplasmic reticulum. This second route may supplement this pathway. All membrane-localized enzymes are coloured dark green in the image. First, dihydroxyacetone phosphate (or glycerone phosphate) from glycolysis is used by the cytosolic enzyme glycerol-3-phosphate dehydrogenase [NAD(+)] to synthesize sn-glycerol 3-phosphate. Second, the mitochondrial outer membrane enzyme glycerol-3-phosphate acyltransferase esterifies an acyl-group to the sn-1 position of sn-glycerol 3-phosphate to form 1-acyl-sn-glycerol 3-phosphate (lysophosphatidic acid or LPA). Third, the enzyme 1-acyl-sn-glycerol-3-phosphate acyltransferase converts LPA into phosphatidic acid (PA or 1,2-diacyl-sn-glycerol 3-phosphate) by esterifying an acyl-group to the sn-2 position of the glycerol backbone. PA is then transferred to the inner mitochondrial membrane to continue cardiolipin synthesis. Fourth, magnesium-dependent phosphatidate cytidylyltransferase catalyzes the conversion of PA into CDP-diacylglycerol. Fifth, CDP-diacylglycerol--glycerol-3-phosphate 3-phosphatidyltransferase synthesizes phosphatidylglycerophosphate (PGP). Sixth, phosphatidylglycerophosphatase and protein-tyrosine phosphatase dephosphorylates PGP to form phosphatidylglycerol (PG). Last, cardiolipin synthase catalyzes the synthesis of cardiolipin by transferring a phosphatidyl group from a second CDP-diacylglycerol to PG. It requires a divalent metal cation cofactor.

## Reactions among these elements
1. Dihydroxyacetone phosphate + NADH => Glycerol 3-phosphate + NAD; catalyst: Glycerol-3-phosphate dehydrogenase [NAD(+)], cytoplasmic (GPD1)
2. Isotridecanoyl-CoA + Glycerol 3-phosphate => Coenzyme A + LysoPA(i-13:0/0:0); catalyst: Glycerol-3-phosphate acyltransferase (GPAM)

## Proteins
Glycerol-3-phosphate dehydrogenase [NAD(+)], cytoplasmic (GPD1, P21695); 1-Acyl-sn-glycerol-3-phosphate acyltransferase epsilon (AGPAT5, Q9NUQ2); Phosphatidate cytidylyltransferase 2 (CDS2, O95674); CDP-diacylglycerol--glycerol-3-phosphate 3-phosphatidyltransferase, mitochondrial (PGS1, Q32NB8); Phosphatidylglycerophosphatase and protein-tyrosine phosphatase 1 (PTPMT1, Q8WUK0); Cardiolipin synthase (CRLS1, Q9UJA2); Glycerol-3-phosphate acyltransferase

## Genes in the diagram
GPAM

## Metabolites
CDP-DG(14:0/16:0); Coenzyme A; Cytidine monophosphate; Cytidine triphosphate; Dihydroxyacetone phosphate; Glycerol 3-phosphate; Hydrogen Ion; Isotridecanoyl-CoA; LysoPA(i-13:0/0:0); NAD; NADH; PG(16:0/16:0); Phosphate; Pyrophosphate; Tetradecanoyl-CoA ; Water

## References
PMID 16678169, PMID 21173190, PMID 22409430, PMID 18238778, PMID 16460752